Pathway: Galactose metabolism - Porphyrobacter sp. CACIAM 03H1
KEGG pathway porc00052
Organism: Porphyrobacter sp. CACIAM 03H1 (Prokaryotes > Bacteria > Alphaproteobacteria > Porphyrobacter)
The steps and any description are KEGG's general ones. This genome's genes are matched to them by orthology.
Only part of this genome's gene assignments is listed here.
Class: Metabolism > Carbohydrate metabolism

Reactions:
  alpha-D-Galactose => alpha-D-Galactose 1-phosphate. ATP + alpha-D-Galactose <=> ADP + alpha-D-Galactose 1-phosphate (R01092, EC 2.7.1.6). Catalysed by galactokinase: galK (CBR61_04920).
  Sucrose => D-Glucose + D-Fructose. Sucrose + H2O <=> D-Fructose + D-Glucose (R00801, EC 3.2.1.20). Catalysed by alpha-glucosidase: CBR61_15080.

Modules complete in this genome:
  UDP-Gal biosynthesis, Gal => UDP-Gal (M00554)
